SRR9222463.asm1 (Gibbons-Lab/2021_microbiome_course_data): Methionine Metabolism
Organism: an organism or community that the file does not name
18 reactions and 16 genes.
The model file names no subsystems; reactions are grouped by the subsystem or pathway that their identifiers have in BiGG, VMH, KEGG or MetaCyc, so a group may be only a fragment of its pathway.

1. Acireductone dioxygenase (ARD_1), EC 1.13.11.54
   1,2-Dihydroxy-5-(methylthio)pent-1-en-3-one + O2 → 4-Methylthio-2-oxobutanoate + Formate + H+  (cytosol)
   Rhea 24504, 24505; KEGG R07364; MetaNetX MNXR95227

2. Methionine transaminase (ARAT), EC 2.6.1.5, 2.6.1.57
   4-Methylthio-2-oxobutanoate + L-Glutamate ⇌ 2-Oxoglutarate + H+ + L-Methionine  (cytosol)
   Genes: k79_153_32
   Rhea 25796, 25797; KEGG R07396; MetaNetX MNXR95923

3. Methionine adenosyltransferase (METAT), EC 2.5.1.6
   ATP + H2O + L-Methionine → S-Adenosyl-L-methionine + Phosphate + Diphosphate  (cytosol)
   Genes: k79_20_37 or k79_60_33 or (k79_20_37 and k79_23_1)
   Rhea 21080, 21081; KEGG R00177; MetaNetX MNXR101407

4. Cytosine 5 methyltransferase (CYTOM), EC 2.1.1.37
   S-Adenosyl-L-methionine + Cytosine ⇌ 5-Methylcytosine + S-Adenosyl-L-homocysteine + H+  (cytosol)
   Genes: k79_21_39
   MetaNetX MNXR97062

5. S-adenosylhomocysteine nucleosidase (AHCYSNS), EC 3.2.2.9
   S-Adenosyl-L-homocysteine + H2O → Adenine + S-Ribosyl-L-homocysteine  (cytosol)
   Genes: k79_127_15
   Rhea 17805, 17806; KEGG R00194; MetaNetX MNXR95625

6. S-ribosylhomocysteine cleavage enzyme (RHCCE), EC 4.4.1.21
   S-Ribosyl-L-homocysteine → 4,5-dihydroxy-2,3-pentanedione + L-Homocysteine  (cytosol)
   Genes: k79_183_32
   Rhea 17753, 17754; KEGG R01291; MetaNetX MNXR104026

7. 4,5-dihydroxy-2,3-pentanedione cyclization (spontaneous) (DHPTDCs2)
   4,5-dihydroxy-2,3-pentanedione → (2R,4S)-2-methyl-2,4-dihydroxydihydrofuran-3-one  (cytosol)
   Genes: none (spontaneous)
   Rhea 35155, 35156; MetaNetX MNXR97442

8. (2R,4S)-2-methyl-2,3,3,4-tetrahydroxytetrahydrofuran synthesis (spontaneous) (MTHTHFSs)
   H2O + (2R,4S)-2-methyl-2,4-dihydroxydihydrofuran-3-one → (2R,4S)-2-methyl-2,3,3,4-tetrahydroxytetrahydrofuran  (cytosol)
   Genes: none (spontaneous)
   Rhea 35159, 35160; MetaNetX MNXR101756

9. Adenosylhomocysteinase (AHCi), EC 3.3.1.1
   S-Adenosyl-L-homocysteine + H2O ⇌ Adenosine + L-Homocysteine  (cytosol)
   Genes: k79_127_15
   Rhea 21708, 21709; KEGG R00192; MetaNetX MNXR95492

10. Cystathionine beta synthase (CYSTS), EC 4.2.1.22
   L-Homocysteine + L-Serine → L-Cystathionine + H2O  (cytosol)
   Genes: k79_133_43 or k79_133_58
   Rhea 10112, 10113; KEGG R01290; MetaNetX MNXR97019

11. Cystathionine b-lyase (CYSTL), EC 4.4.1.8
   L-Cystathionine + H2O → L-Homocysteine + Ammonium + Pyruvate  (cytosol)
   Genes: k79_153_32
   Rhea 13965, 13966; KEGG R01286; MetaNetX MNXR96469

12. Homocysteine S-methyltransferase (HCYSMT), EC 2.1.1.10
   S-Adenosyl-L-methionine + L-Homocysteine → S-Adenosyl-L-homocysteine + H+ + L-Methionine  (cytosol)
   Genes: k79_99_26
   Rhea 21820, 21821; KEGG R00650; MetaNetX MNXR100577

13. MS_1
   L-Homocysteine + 5 Methyltetrahydropteroyltri L glutamate C25H36N8O12 ⇌ Tetrahydropteroyltri L glutamate C24H34N8O12 + L-Methionine  (cytosol)
   Genes: k79_185_13

14. Methionine synthase (METS), EC 2.1.1.13
   5-Methyltetrahydrofolate + L-Homocysteine → H+ + L-Methionine + 5,6,7,8-Tetrahydrofolate  (cytosol)
   Rhea 11172, 11173; KEGG R00946; MetaNetX MNXR101481

15. L-methionine-S-oxide reductase (METSOXR1), EC 1.8.4.13, 1.8.4.14
   L-Methionine Sulfoxide + Reduced thioredoxin → H2O + L-Methionine + Oxidized thioredoxin  (cytosol)
   Genes: k79_142_45 or k79_161_9 or k79_171_25 or k79_174_1 or (k79_112_27 and k79_161_9) or (k79_112_27 and k79_171_25) or (k79_142_45 and k79_161_9) or (k79_142_45 and k79_171_25)
   KEGG R02025; MetaNetX MNXR101484

16. L-methionine-R-sulfoxide reductase (METSOXR2), EC 1.8.4.14
   L-methionine-R-sulfoxide + Reduced thioredoxin → H2O + L-Methionine + Oxidized thioredoxin  (cytosol)
   Genes: k79_161_9 or k79_171_25 or k79_174_1 or (k79_112_27 and k79_161_9) or (k79_112_27 and k79_171_25) or (k79_142_45 and k79_161_9) or (k79_142_45 and k79_171_25) or (k79_161_9 and k79_174_1) or (k79_171_25 and k79_174_1)
   KEGG R07608; MetaNetX MNXR138594

17. Homoserine O trans acetylase (HSERTA), EC 2.3.1.31
   Acetyl-CoA + L-Homoserine → O Acetyl L homoserine + CoA  (cytosol)
   Rhea 13701, 13702; KEGG R01776; MetaNetX MNXR100736

18. O acetylhomoserine  thiol  lyase (AHSERL), EC 2.5.1.49
   O Acetyl L homoserine + Methanethiol → Acetate + H+ + L-Methionine  (cytosol)
   Genes: k79_133_43
   Rhea 10048, 10049; KEGG R00651; MetaNetX MNXR95634